B. fragilis H1 (complicatedZ/CGP): Reactions with no subsystem (part 1 of 2)
Organism: an organism or community that the file does not name
204 reactions and 175 genes.

reaction | equation | compartment | EC | gene rule | PMID
FACOAL160(ISO) | ATP + CoA + fa6 → PPi + AMP + fa6coa | cytosol | 6.2.1.3 | PNMNFOCC_00503 or PNMNFOCC_00992 or PNMNFOCC_01574 | -
aminopeptidase | H2O + gly-asp-L ⇌ Glycine + L-Aspartate | cytosol | 3.4.13.18 | PNMNFOCC_00252 or PNMNFOCC_01234 | -
Gly-Phe aminopeptidase | H2O + Gly-Phe ⇌ Glycine + L-Phenylalanine | cytosol | 3.4.11.2 | PNMNFOCC_00252 or PNMNFOCC_01234 | -
aminopeptidase | H2O + L-alanylglycine ⇌ Glycine + L-Alanine | cytosol | 3.4.13.18 | PNMNFOCC_00252 or PNMNFOCC_01234 | -
Gly-Try aminopeptidase | H2O + Gly-Tyr ⇌ Glycine + L-Tyrosine | cytosol | 3.4.11.2 | PNMNFOCC_00252 or PNMNFOCC_01234 | -
aminopeptidase | H2O + Gly-Gln ⇌ Glycine + L-Glutamine | cytosol | 3.4.13.18 | PNMNFOCC_00252 or PNMNFOCC_01234 | -
Gly-Cys aminopeptidase | H2O + Gly-Cys ⇌ Glycine + L-Cysteine | cytosol | 3.4.11.2 | PNMNFOCC_00252 or PNMNFOCC_01234 | -
methionyl aminopeptidase | H2O + gly-glu-L ⇌ L-Glutamate + Glycine | cytosol | - | PNMNFOCC_00252 or PNMNFOCC_01234 | -
methionyl aminopeptidase | H2O + ala-L-glu-L ⇌ L-Glutamate + L-Alanine | cytosol | - | PNMNFOCC_00252 or PNMNFOCC_01234 | -
Protein synthesis (B. subtilis) | 0.388589 L-Glutamate + 0.904338 Glycine + 0.759012 L-Alanine + 0.506271 L-Lysine + 0.356206 L-Aspartate + 0.437557 L-Arginine + 0.388589 L-Glutamine + 0.318295 L-Serine + 0.226677 L-Methionine + 0.0837204 L-Tryptophan + 0.274066 L-Phenylalanine + 0.21404 L-Tyrosine + 0.135058 L-Cysteine + 0.665814 L-Leucine + 0.140587 L-Histidine + 0.326983 L-Proline + 0.356206 L-Asparagine + 0.624744 L-Valine + 0.374372 L-Threonine + 0.428869 L-Isoleucine ⇌ Protein + 7.91 H2O | cytosol | - | PNMNFOCC_01198 or PNMNFOCC_01201 or (PNMNFOCC_01981 and PNMNFOCC_01603 and PNMNFOCC_00953 and PNMNFOCC_01571 and PNMNFOCC_00661 and PNMNFOCC_01200 and PNMNFOCC_01216 and PNMNFOCC_01231 and PNMNFOCC_01229 and PNMNFOCC_01423 and PNMNFOCC_01188 and PNMNFOCC_01226 and PNMNFOCC_01237 and PNMNFOCC_01422 and PNMNFOCC_01220 and PNMNFOCC_01336 and PNMNFOCC_01217 and PNMNFOCC_01212 and PNMNFOCC_01421 and PNMNFOCC_01213 and PNMNFOCC_00910 and PNMNFOCC_01030 and PNMNFOCC_01223 and PNMNFOCC_00403 and PNMNFOCC_01572 and PNMNFOCC_01396 and PNMNFOCC_01215 and PNMNFOCC_01225 and PNMNFOCC_01232 and PNMNFOCC_00340 and PNMNFOCC_01214 and PNMNFOCC_00852 and PNMNFOCC_00176 and PNMNFOCC_01219 and PNMNFOCC_01531 and PNMNFOCC_00576 and PNMNFOCC_01222 and PNMNFOCC_01199 and PNMNFOCC_01228 and PNMNFOCC_01418 and PNMNFOCC_01227 and PNMNFOCC_01570 and PNMNFOCC_01236 and PNMNFOCC_01210 and PNMNFOCC_00994 and PNMNFOCC_01230 and PNMNFOCC_01242 and PNMNFOCC_01240 and PNMNFOCC_01184 and PNMNFOCC_02093 and PNMNFOCC_01209 and PNMNFOCC_02128 and PNMNFOCC_01238 and PNMNFOCC_01218 and PNMNFOCC_01221 and PNMNFOCC_01224) | -
GramNegativeBiomass | 0.031 DNA + 0.563 Protein + 0.21 mRNA + 0.00280458 CoA + 0.00280458 ACP + 0.00280458 NAD + 0.00280458 NADP + 0.00280458 K+ + 0.00280458 Mg + 0.00280458 fe3 + 0.00280458 Ca2+ + 0.00280458 Cl- + 0.00280458 Co2+ + 0.00280458 Cu2+ + 0.00280458 FAD + 0.00280458 Fe2+ + 0.00280458 Mn2+ + 0.00280458 Sulfate + 0.00280458 Zn2+ + 0.00280458 Pyridoxal phosphate + 0.00280458 Riboflavin + 0.00280458 S-Adenosyl-L-methionine + 0.00280458 10-Formyltetrahydrofolate + 0.00280458 Tetrahydrofolate + 0.00280458 5-Methyltetrahydrofolate + 0.00280458 GSH + 0.00280458 Heme + 0.00280458 Siroheme + 0.00280458 Spermidine + 0.00280458 Putrescine + 0.00280458 TPP + 0.00280458 Ubiquinone-8 + 0.00280458 2-Demethylmenaquinone 8 + 0.00280458 Menaquinone 8 + 0.00280458 Calomide + 0.00280458 BIOT + 0.00280458 UDP-N-acetylglucosamine + 0.00280458 FMN + 0.0311018 Stearoylcardiolipin (B. subtilis) + 0.0311018 Phosphatidylglycerol dioctadecanoyl + 0.0311018 phosphatidylethanolamine dioctadecanoyl + 0.0250024 core oligosaccharide lipid A + 0.0250024 Bactoprenyl diphosphate + 0.0250024 Peptidoglycan polymer (n subunits) + 40 ATP + 40 H2O → 0.00280458 apo-ACP + 39.9972 Phosphate + 0.00280458 Dimethylbenzimidazole + 0.00280458 Cobinamide + 0.0250024 Peptidoglycan polymer (n-1 subunits) + 40 ADP + 40 H+ + Biomass | cytosol | - | - | -
Peptidoglycan subunit synthesis | Undecaprenyl-diphospho-N-acetylmuramoyl--N-acetylglucosamine-L-ala-D-glu-meso-2-6-diaminopimeloyl-D-ala-D-ala + Peptidoglycan polymer (n-1 subunits) ⇌ Bactoprenyl diphosphate + Peptidoglycan polymer (n subunits) | cytosol | - | PNMNFOCC_03303 | -
O16 antigen polymerase (periplasm) | (O16 antigen)x2 undecaprenyl diphosphate + O16 antigen undecaprenyl diphosphate ⇌ Bactoprenyl diphosphate + (O16 antigen)x3 undecaprenyl diphosphate | cytosol | - | PNMNFOCC_03586 | -
O16 antigen polymerase (periplasm) | 2 O16 antigen undecaprenyl diphosphate ⇌ Bactoprenyl diphosphate + (O16 antigen)x2 undecaprenyl diphosphate | cytosol | - | PNMNFOCC_03586 | -
10-Formyltetrahydrofolate:L-glutamate ligase (ADP-forming) | ATP + L-Glutamate + 10-Formyltetrahydrofolate → ADP + Phosphate + H+ + 10-Formyl-THF-L-glutamate | cytosol | 6.3.2.12, 6.3.2.17 | PNMNFOCC_04241 and PNMNFOCC_04241 | -
methionyl aminopeptidase | H2O + ala-L-Thr-L ⇌ L-Alanine + L-Threonine | cytosol | - | PNMNFOCC_00252 or PNMNFOCC_01234 | -
aminopeptidase | H2O + Ala-Gln ⇌ L-Alanine + L-Glutamine | cytosol | 3.4.13.18 | PNMNFOCC_00252 or PNMNFOCC_01234 | -
aminopeptidase | H2O + ala-L-asp-L ⇌ L-Alanine + L-Aspartate | cytosol | 3.4.13.18 | PNMNFOCC_00252 or PNMNFOCC_01234 | -
aminopeptidase | H2O + Ala-His ⇌ L-Alanine + L-Histidine | cytosol | 3.4.13.18 | PNMNFOCC_00252 or PNMNFOCC_01234 | -
methionyl aminopeptidase | H2O + H+ + met-L-ala-L ⇌ L-Alanine + L-Methionine | cytosol | - | PNMNFOCC_00252 or PNMNFOCC_01234 | -
aminopeptidase | H2O + Gly-Met ⇌ Glycine + L-Methionine | cytosol | 3.4.13.18 | PNMNFOCC_00252 or PNMNFOCC_01234 | -
Gly-Leu aminopeptidase | H2O + Gly-Leu ⇌ Glycine + L-Leucine | cytosol | 3.4.11.2 | PNMNFOCC_00252 or PNMNFOCC_01234 | -
methionyl aminopeptidase | H2O + gly-asn-L ⇌ Glycine + L-Asparagine | cytosol | - | PNMNFOCC_00252 or PNMNFOCC_01234 | -
L-methionine:thioredoxin-disulfide S-oxidoreductase [L-methionine (R)-S-oxide-forming] | H2O + L-Methionine + trdox ⇌ trdrd + L-Methionine (R)-S-oxide | cytosol | 1.8.4.14 | PNMNFOCC_02854 | -
O3-acetyl-L-serine:thiosulfate 2-amino-2-carboxyethyltransferase (reducing, L-cysteine-forming) | H2S2O3 + O-Acetyl-L-serine + trdrd → Acetate + H+ + Sulfite + L-Cysteine + trdox | cytosol | 2.5.1.47, 2.5.1.49 | PNMNFOCC_01968 or PNMNFOCC_00843 | -
peptide-methionine:thioredoxin-disulfide S-oxidoreductase | H2O + trdox + Peptide-L-methionine ⇌ trdrd + Peptide-L-methionine (R)-S-oxide | cytosol | 1.8.4.12 | PNMNFOCC_01858 | -
hydrogen peroxide reductase (thioredoxin) | H2O2 + trdrd → 2 H2O + trdox | cytosol | 1.11.1.- | PNMNFOCC_03466 | -
1-tetradecanoyl-sn-glycerol 3-phosphate O-acyltransferase (n-C14:0) | H+ + Myristoyl-ACP + 1-tetradecanoyl-sn-glycerol 3-phosphate → ACP + 1,2-ditetradecanoyl-sn-glycerol 3-phosphate | cytosol | 2.3.1.51 | PNMNFOCC_01845 | -
stearyl-ACP:[acyl-carrier-protein] transferase | CoA + H+ + Octodecanoyl-ACP ⇌ strcoa + ACP | cytosol | 2.3.1.3 | PNMNFOCC_01674 | -
acyl-[acyl-carrier-protein] synthetase  (n-C16:1) | ATP + ACP + hexadecenoate → PPi + AMP + 2 H+ + Hexadecenoyl-ACP | cytosol | 6.2.1.20 | PNMNFOCC_00640 | -
laurate-[acyl-carrier-protein] ligase | ATP + ddca + ACP → PPi + AMP + H+ + Dodecanoyl-ACP | cytosol | 6.2.1.20 | PNMNFOCC_00640 | -
glycerol-3-phosphate acyltransferase (C12:0) | Glycerol-3-phosphate + Dodecanoyl-ACP → ACP + 1-dodecanoyl-sn-glycerol 3-phosphate | cytosol | 2.3.1.15 | PNMNFOCC_00640 | -
acyl-[acyl-carrier-protein] synthetase  (n-C14:1) | ATP + ACP + tetradecenoate → PPi + AMP + 2 H+ + Tetradecenoyl-ACP | cytosol | 6.2.1.20 | PNMNFOCC_00640 | -
glycerol-3-phosphate acyltransferase (C14:1) | 2 H+ + Glycerol-3-phosphate + Tetradecenoyl-ACP → ACP + 1-tetradec-7-enoyl-sn-glycerol 3-phosphate | cytosol | 2.3.1.15 | PNMNFOCC_00640 | -
[Acyl-carrier-protein] acetyltransferase | CoA + Myristoyl-ACP ⇌ Myristoyl-CoA + ACP | cytosol | - | PNMNFOCC_02413 | -
CDP-diacylglycerol synthetase (n-C14:0) | CTP + 1,2-ditetradecanoyl-sn-glycerol 3-phosphate → PPi + H+ + CDP-1,2-ditetradecanoylglycerol | cytosol | 2.7.7.41 | PNMNFOCC_00165 or PNMNFOCC_01844 | -
Phosphatidylserine syntase (n-C14:0) | L-Serine + CDP-1,2-ditetradecanoylglycerol → CMP + 2 H+ + phosphatidylserine ditetradecanoyl | cytosol | 2.7.8.8 | PNMNFOCC_00229 | -
Phosphatidylserine decarboxylase (n-C14:0) | 2 H+ + phosphatidylserine ditetradecanoyl → CO2 + phosphatidylethanolamine ditetradecanoyl | cytosol | 4.1.1.65 | PNMNFOCC_00228 | -
Lactose galactohydrolase | H2O + LACT ⇌ D-Glucose + Galactose | cytosol | 3.2.1.108, 3.2.1.23 | PNMNFOCC_00980 or PNMNFOCC_01537 or PNMNFOCC_00495 or PNMNFOCC_02149 or PNMNFOCC_01415 or PNMNFOCC_00109 or PNMNFOCC_00204 or PNMNFOCC_00022 or PNMNFOCC_00876 or PNMNFOCC_00539 or PNMNFOCC_00279 or PNMNFOCC_00543 or PNMNFOCC_02016 or PNMNFOCC_00026 or PNMNFOCC_00665 or PNMNFOCC_00280 or PNMNFOCC_00981 | -
Amylomaltase (maltohexaose) | Maltose + Maltohexaose ⇌ D-Glucose + Maltoheptaose | cytosol | 2.4.1.25 | PNMNFOCC_01583 | -
Maltodextrin glucosidase (maltopentaose) | H2O + Maltopentaose ⇌ D-Glucose + Maltotetraose | cytosol | - | PNMNFOCC_03432 or PNMNFOCC_03319 or PNMNFOCC_03547 | -
Maltodextrin glucosidase (maltohexaose) | H2O + Maltohexaose ⇌ D-Glucose + Maltopentaose | cytosol | - | PNMNFOCC_03432 or PNMNFOCC_03319 or PNMNFOCC_03547 | -
D-glucose aldose-ketose-isomerase | D-Glucose ⇌ D-Fructose | cytosol | 5.3.1.5 | PNMNFOCC_02408 | -
ATP:D-fructose 6-phosphotransferase | ATP + D-Fructose → ADP + H+ + D-fructose-6-phosphate | cytosol | 2.7.1.1, 2.7.1.4 | PNMNFOCC_00686 or PNMNFOCC_02059 | -
D-glucose-6-phosphate aldose-ketose-isomerase | D-glucose-6-phosphate ⇌ D-fructose-6-phosphate | cytosol | 5.3.1.9 | PNMNFOCC_01601 | -
D-mannose-6-phosphate aldose-ketose-isomerase | D-mannose-6-phosphate ⇌ D-fructose-6-phosphate | cytosol | 5.3.1.8 | PNMNFOCC_03073 | -
Maltodextrin phosphorylase (maltopentaose) | Phosphate + Maltopentaose ⇌ Glucose-1-phosphate + Maltotetraose | cytosol | - | PNMNFOCC_04125 | -
1,4-alpha-glucan-branching enzyme | Phosphate + Glycogen ⇌ Glucose-1-phosphate + glycogen(n-1) | cytosol | - | PNMNFOCC_04125 | -
Maltodextrin phosphorylase (maltohexaose) | Phosphate + Maltohexaose ⇌ Glucose-1-phosphate + Maltopentaose | cytosol | - | PNMNFOCC_04125 | -
5-methyl-3-hydroxy-hexanoyl-ACP hydro-lyase | 5-methyl-3-hydroxy-hexanoyl-ACP ⇌ H2O + 5-methyl-trans-hex-2-enoyl-ACP | cytosol | 4.2.1.0 | PNMNFOCC_00048 | -
5-methyl-trans-hex-2-enoyl-ACP:NAD+ oxidoreductase (A-specific) | NADH + H+ + 5-methyl-trans-hex-2-enoyl-ACP → NAD + 5-methyl-hexanoyl-ACP | cytosol | 1.3.1.0 | PNMNFOCC_03706 | -
Glycerophosphodiester phosphodiesterase (Glycerophosphoglycerol) | H2O + Glycerophosphoglycerol → H+ + Glycerol-3-phosphate + Glycerol | cytosol | 3.1.4.46 | PNMNFOCC_01012 | -
Glycerophosphodiester phosphodiesterase (Glycerophosphoserine) | H2O + Glycerophosphoserine ⇌ L-Serine + H+ + Glycerol-3-phosphate | cytosol | 3.1.4.46 | PNMNFOCC_01012 | -
isohexadecanoyl-CDPdiacylglycerol-serine O-phosphatidyltransferase | L-Serine + CDP-1,2-diisohexadecanoylglycerol → CMP + 2 H+ + Diisohexadecanoylphosphatidylserine | cytosol | 2.7.8.8 | PNMNFOCC_00229 | -
isohexadecanoyl-phosphatidylserine decarboxylase | 2 H+ + Diisohexadecanoylphosphatidylserine → CO2 + Diisohexadecanoylphosphatidylethanolamine | cytosol | 4.1.1.65 | PNMNFOCC_00228 | -
isotetradecanoyl-CDPdiacylglycerol-serine O-phosphatidyltransferase | L-Serine + CDP-1,2-diisotetradecanoylglycerol → CMP + 2 H+ + Diisotetradecanoylphosphatidylserine | cytosol | 2.7.8.8 | PNMNFOCC_00229 | -
isotetradecanoyl-phosphatidylserine decarboxylase | 2 H+ + Diisotetradecanoylphosphatidylserine → CO2 + Diisotetradecanoylphosphatidylethanolamine | cytosol | 4.1.1.65 | PNMNFOCC_00228 | -
Phosphatidylserine syntase (n-C16:1) | L-Serine + CDP-1,2-dihexadec-9-enoylglycerol → CMP + 2 H+ + phosphatidylserine dihexadec-9-enoyl | cytosol | 2.7.8.8 | PNMNFOCC_00229 | -
Phosphatidylserine decarboxylase (n-C16:1) | 2 H+ + phosphatidylserine dihexadec-9-enoyl → CO2 + phosphatidylethanolamine dihexadec-9enoyl | cytosol | 4.1.1.65 | PNMNFOCC_00228 | -
anteisopentadecanoyl-CDPdiacylglycerol-serine O-phosphatidyltransferase | L-Serine + CDP-1,2-dianteisopentadecanoylglycerol → CMP + 2 H+ + Dianteisopentadecanoylphosphatidylserine | cytosol | 2.7.8.8 | PNMNFOCC_00229 | -
anteisopentadecanoyl-phosphatidylserine decarboxylase | 2 H+ + Dianteisopentadecanoylphosphatidylserine → CO2 + Dianteisopentadecanoylphosphatidylethanolamine | cytosol | 4.1.1.65 | PNMNFOCC_00228 | -
anteisoheptadecanoyl-CDPdiacylglycerol-serine O-phosphatidyltransferase | L-Serine + CDP-1,2-dianteisoheptadecanoylglycerol → CMP + 2 H+ + Dianteisoheptadecanoylphosphatidylserine | cytosol | 2.7.8.8 | PNMNFOCC_00229 | -
anteisoheptadecanoyl-phosphatidylserine decarboxylase | 2 H+ + Dianteisoheptadecanoylphosphatidylserine → CO2 + Dianteisoheptadecanoylphosphatidylethanolamine | cytosol | 4.1.1.65 | PNMNFOCC_00228 | -
Phosphatidylserine syntase (n-C18:0) | L-Serine + CDP-1,2-dioctadecanoylglycerol → CMP + 2 H+ + phosphatidylserine dioctadecanoyl | cytosol | 2.7.8.8 | PNMNFOCC_00229 | -
Phosphatidylserine decarboxylase (n-C18:0) | 2 H+ + phosphatidylserine dioctadecanoyl → CO2 + phosphatidylethanolamine dioctadecanoyl | cytosol | 4.1.1.65 | PNMNFOCC_00228 | -
Phosphatidylserine syntase (n-C12:0) | L-Serine + CDP-1,2-didodecanoylglycerol → CMP + 2 H+ + phosphatidylserine didodecanoyl | cytosol | 2.7.8.8 | PNMNFOCC_00229 | -
Phosphatidylserine decarboxylase (n-C12:0) | 2 H+ + phosphatidylserine didodecanoyl → CO2 + phosphatidylethanolamine didodecanoyl | cytosol | 4.1.1.65 | PNMNFOCC_00228 | -
isopentadecanoyl-CDPdiacylglycerol-serine O-phosphatidyltransferase | L-Serine + CDP-1,2-diisopentadecanoylglycerol → CMP + 2 H+ + Diisopentadecanoylphosphatidylserine | cytosol | 2.7.8.8 | PNMNFOCC_00229 | -
isopentadecanoyl-phosphatidylserine decarboxylase | 2 H+ + Diisopentadecanoylphosphatidylserine → CO2 + Diisopentadecanoylphosphatidylethanolamine | cytosol | 4.1.1.65 | PNMNFOCC_00228 | -
isoheptadecanoyl-CDPdiacylglycerol-serine O-phosphatidyltransferase | L-Serine + CDP-1,2-diisoheptadecanoylglycerol → CMP + 2 H+ + Diisoheptadecanoylphosphatidylserine | cytosol | 2.7.8.8 | PNMNFOCC_00229 | -
isoheptadecanoyl-phosphatidylserine decarboxylase | 2 H+ + Diisoheptadecanoylphosphatidylserine → CO2 + Diisoheptadecanoylphosphatidylethanolamine | cytosol | 4.1.1.65 | PNMNFOCC_00228 | -
Phosphatidylserine syntase (n-C18:1) | L-Serine + CDP-1,2-dioctadec-11-enoylglycerol → CMP + 2 H+ + phosphatidylserine dioctadec-11-enoyl | cytosol | 2.7.8.8 | PNMNFOCC_00229 | -
Phosphatidylserine decarboxylase (n-C18:1) | 2 H+ + phosphatidylserine dioctadec-11-enoyl → CO2 + phosphatidylethanolamine dioctadec-11-enoyl | cytosol | 4.1.1.65 | PNMNFOCC_00228 | -
Phosphatidylserine syntase (n-C14:1) | L-Serine + CDP-1,2-ditetradec-7-enoylglycerol → CMP + 2 H+ + phosphatidylserine ditetradec-7-enoyl | cytosol | 2.7.8.8 | PNMNFOCC_00229 | -
Phosphatidylserine decarboxylase (n-C14:1) | 2 H+ + phosphatidylserine ditetradec-7-enoyl → CO2 + phosphatidylethanolamine ditetradec-7-enoyl | cytosol | 4.1.1.65 | PNMNFOCC_00228 | -
Phosphatidylserine syntase (n-C16:0) | L-Serine + CDP-1,2-dihexadecanoylglycerol → CMP + 2 H+ + phosphatidylserine dihexadecanoyl | cytosol | 2.7.8.8 | PNMNFOCC_00229 | -
Phosphatidylserine decarboxylase (n-C16:0) | 2 H+ + phosphatidylserine dihexadecanoyl → CO2 + phosphatidylethanolamine dihexadecanoyl | cytosol | 4.1.1.65 | PNMNFOCC_00228 | -
glycerol-3-phosphate acyltransferase (C16:0) | 2 H+ + Glycerol-3-phosphate + Palmitoyl-ACP → ACP + 1-hexadecanoyl-sn-glycerol 3-phosphate | cytosol | 2.3.1.15 | PNMNFOCC_00640 | -
7-methyl-3-hydroxy-octanoyl-ACP hydro-lyase | 7-methyl-3-hydroxy-octanoyl-ACP ⇌ H2O + 7-methyl-trans-oct-2-enoyl-ACP | cytosol | 4.2.1.0 | PNMNFOCC_00048 | -
7-methyl-trans-oct-2-enoyl-ACP:NAD+ oxidoreductase (A-specific) | NADH + H+ + 7-methyl-trans-oct-2-enoyl-ACP → NAD + 7-methyl-octanoyl-ACP | cytosol | 1.3.1.0 | PNMNFOCC_03706 | -
ATP:L-selenomethione S-adenosyltransferase | H2O + ATP + Selenomethionine → Phosphate + PPi + H+ + Se-Adenosylselenomethionine | cytosol | 2.5.1.6 | PNMNFOCC_00903 | -
NAD kinase (dTTP) | NAD + TTP → NADP + H+ + dTDP | cytosol | 2.7.1.23 | PNMNFOCC_01467 | -
palmitoyl-lipoteichoic acid synthesis (n=24), linked, N-acetylglucosamine substituted | 24 UDP-N-acetylglucosamine + Palmitoyllipoteichoic acid (n=24), linked, unsubstituted ⇌ 24 UDP + Palmitoyllipoteichoic acid (n=24), linked, N-acetyl-D-glucosamine | cytosol | 2.7.8.- | PNMNFOCC_01765 | -
methionyl aminopeptidase | H2O + gly-pro-L → Glycine + L-Proline | cytosol | - | PNMNFOCC_00252 or PNMNFOCC_01234 | -
FACOAL150(anteiso) | ATP + CoA + fa4 → PPi + AMP + fa4coa | cytosol | 6.2.1.3 | PNMNFOCC_00503 or PNMNFOCC_00992 or PNMNFOCC_01574 | -
anteisopentadecanoyl-lipoteichoic acid synthesis (n=24), linked, N-acetylglucosamine substituted | 24 UDP-N-acetylglucosamine + Anteisopentadecanoyllipoteichoic acid (n=24), linked, unsubstituted ⇌ 24 UDP + Anteisopentadecanoyllipoteichoic acid (n=24), linked, N-acetyl-D-glucosamine | cytosol | 2.7.8.- | PNMNFOCC_01765 | -
11-methyl-3-hydroxy-dodecanoyl-ACP hydro-lyase | 11-methyl-3-hydroxy-dodecanoyl-ACP ⇌ H2O + 11-methyl-trans-dodec-2-enoyl-ACP | cytosol | 4.2.1.0 | PNMNFOCC_00048 | -
11-methyl-trans-dodec-2-enoyl-ACP:NAD+ oxidoreductase (A-specific) | NADH + H+ + 11-methyl-trans-dodec-2-enoyl-ACP → NAD + 11-methyl-dodecanoyl-ACP | cytosol | 1.3.1.0 | PNMNFOCC_03706 | -
guanylate kinase (GMP:dATP) | H+ + dATP + GMP ⇌ GDP + dADP | cytosol | - | PNMNFOCC_01725 | -
3-hydroxyacyl-[acyl-carrier-protein] dehydratase (n-C12:1) | (R)-3-hydroxy-cis-dodec-5-enoyl-[acyl-carrier protein] ⇌ H2O + trans-3-cis-5-dodecenoyl-[acyl-carrier protein] | cytosol | 4.2.1.61 | PNMNFOCC_00048 | -
murein D,D-carboxypeptidase (murein5p4p) (periplasm) | H2O + two linked disacharide pentapeptide and tetrapeptide murein units (uncrosslinked, middle of chain) ⇌ D-Alanine + two linked disacharide tetrapeptide murein units (uncrosslinked, middle of chain) | cytosol | 3.4.16.4 | PNMNFOCC_01888 or PNMNFOCC_00871 | -
UDP-N-acetylmuramoyl-L-alanyl-D-gamma-glutamyl-meso-2,6-diaminopimelate-D-alanine L,D-carboxypeptidase | H2O + UDP-N-acetylmuramoyl-L-alanyl-D-gamma-glutamyl-meso-2,6-diaminopimelate-D-alanine ⇌ D-Alanine + UDP-N-acetylmuramoyl-L-alanyl-D-gamma-glutamyl-meso-2-6-diaminopimelate | cytosol | - | PNMNFOCC_01108 | -
D-alanine-poly(phosphoribitol) ligase | 45 ATP + 45 D-Alanine + Prenol-45n teichoic acid → 45 PPi + 45 AMP + 90 H+ + Prenol-45n teichoic acid-alanine substituted | cytosol | 6.1.1.13 | PNMNFOCC_02116 and PNMNFOCC_02118 | -
murein D,D-carboxypeptidase (murein5px4p) (periplasm) | H2O + two disacharide linked murein units, pentapeptide crosslinked tetrapeptide (A2pm->D-ala) (middle of chain) ⇌ D-Alanine + two disacharide linked murein units, tetrapeptide corsslinked tetrapeptide (A2pm->D-ala) (middle of chain) | cytosol | 3.4.16.4 | PNMNFOCC_01888 or PNMNFOCC_00871 | -
murein D,D-endopeptidase (murein4px4p) (periplasm) | H2O + two disacharide linked murein units, tetrapeptide corsslinked tetrapeptide (A2pm->D-ala) (middle of chain) ⇌ two linked disacharide tetrapeptide murein units (uncrosslinked, middle of chain) | cytosol | - | PNMNFOCC_01888 or PNMNFOCC_00871 | -
14-methyl-3-hydroxy-hexa-decanoyl-ACP hydro-lyase | 14-methyl-3-hydroxy-hexa-decanoyl-ACP ⇌ H2O + 14-methyl-trans-hexa-dec-2-enoyl-ACP | cytosol | 4.2.1.0 | PNMNFOCC_00048 | -
14-methyl-trans-hexa-dec-2-enoyl-ACP:NAD+ oxidoreductase (A-specific) | NADH + H+ + 14-methyl-trans-hexa-dec-2-enoyl-ACP → NAD + 14-methyl-hexa-decanoyl-ACP | cytosol | 1.3.1.0 | PNMNFOCC_03706 | -
Acetyl-CoA:maltose O-acetyltransferase | Acetyl-CoA + Maltose → CoA + Acetyl-maltose | cytosol | 2.3.1.79 | PNMNFOCC_01411 | -